Sphingolipid metabolism in an organism or community that the file does not name
Subsystem of BOFsensitivity_HTf1 (jdtibochab/sensitivityAnalysis), a genome-scale metabolic model of an organism or community that the file does not name. It holds 10 reactions and 9 genes.

1. serine C-palmitoyltransferase, EC 2.3.1.50
   H+ + Palmitoyl-CoA (n-C16:0CoA) + L-Serine => 3-Dehydrosphinganine + CO2 + CoA  (cytoplasm)
   Genes: maker_Scaffold_649-snap-gene-0.62
   Note: No references. Homology model and subcellular prediction methods indicate that this reaction takes place in the cytoplasm. Gene match with C. variabilis. Reaction from C. reinhardtii.

2. 3-dehydrosphinganine reductase, EC 1.1.1.102
   3-Dehydrosphinganine + H+ + NADPH => NADP+ + Sphinganine  (cytoplasm)
   Genes: genemark_Scaffold_100-abinit-gene-0.8
   Note: No references. Homology model and subcellular prediction methods indicate that this reaction takes place in the cytoplasm. Gene match with C. variabilis. Reaction from C. reinhardtii.

3. sphinganine oxygen oxidoreductase (NADPH, 4-hydroxylating), EC 1.14.-.-
   H+ + NADPH + O2 + Sphinganine => H2O + NADP+ + Phytosphingosine  (cytoplasm)
   Genes: maker_Scaffold_76-augustus-gene-0.253
   Note: No references. Homology model indicates that this reaction takes place in the cytoplasm. Gene match with C. variabilis. Reaction from KEGG

4. sphinganine oxidoreductase, EC 1.3.99.-
   FAD + Sphinganine <=> FADH2 + Sphingosine  (cytoplasm)
   Genes: augustus_masked_Scaffold_255-abinit-gene-0.9
   Note: No references. Homology model and subcellular prediction methods indicate that this reaction takes place in the cytoplasm. Gene match with C. variabilis. Reaction from C. reinhardtii.

5. sphingosine kinase, EC 2.7.1.91
   ATP + Sphingosine => ADP + H+ + Sphingosine 1-phosphate  (cytoplasm)
   Genes: (snap_masked_Scaffold_394-abinit-gene-0.35) or (snap_masked_Scaffold_394-abinit-gene-0.18)
   Note: No references. Homology model and subcellular prediction methods indicate that this reaction takes place in the cytoplasm. Gene match with C. variabilis. Reaction from C. reinhardtii.

6. sphingosine 1-phosphate phosphatase, EC 3.1.3.4, 3.1.3.-
   H2O + Sphingosine 1-phosphate => Phosphate + Sphingosine  (cytoplasm)
   Genes: (maker_Scaffold_1521-augustus-gene-0.24) or (maker_Scaffold_1571-augustus-gene-0.57)
   Note: No references. Homology model and subcellular prediction methods indicate that this reaction takes place in the cytoplasm. Gene match with C. variabilis. Reaction from C. reinhardtii.

7. sphingosine 1-phosphate aldolase, EC 4.1.2.27
   Sphingosine 1-phosphate => Ethanolamine phosphate + Hexadecenal  (cytoplasm)
   Genes: genemark_Scaffold_846-abinit-gene-0.38
   Note: No references. Homology model indicates that this reaction takes place in the cytoplasm. Gene match with C. variabilis. Reaction from C. reinhardtii.

8. sphinganine kinase, EC 2.7.1.91
   ATP + Sphinganine => ADP + H+ + Sphinganine 1-phosphate  (cytoplasm)
   Genes: (snap_masked_Scaffold_394-abinit-gene-0.35) or (snap_masked_Scaffold_394-abinit-gene-0.18)
   Note: No references. Homology model and subcellular prediction methods indicate that this reaction takes place in the cytoplasm. Gene match with C. variabilis. Reaction from C. reinhardtii.

9. sphinganine 1-phosphate phosphatase, EC 3.1.3.4, 3.1.3.-
   H2O + Sphinganine 1-phosphate => Phosphate + Sphinganine  (cytoplasm)
   Genes: (maker_Scaffold_1521-augustus-gene-0.24) or (maker_Scaffold_1571-augustus-gene-0.57)
   Note: No references. Homology model and subcellular prediction methods indicate that this reaction takes place in the cytoplasm. Gene match with C. variabilis. Reaction from C. reinhardtii.

10. sphinganine 1-phosphate aldolase, EC 4.1.2.27
   Sphinganine 1-phosphate => Ethanolamine phosphate + Hexadecanal  (cytoplasm)
   Genes: genemark_Scaffold_846-abinit-gene-0.38
   Note: No references. Homology model indicates that this reaction takes place in the cytoplasm. Gene match with C. variabilis. Reaction from C. reinhardtii.